SRR9221964.asm1 (Gibbons-Lab/2021_microbiome_course_data): genome-scale metabolic model of an organism or community that the file does not name
File SRR9221964.asm1.xml.gz in the GitHub repository Gibbons-Lab/2021_microbiome_course_data.
Description: This model was built with CarveMe version 1.5.1

The model has 2864 reactions, 1684 metabolites and 1067 genes. Metabolites by compartment: cytosol 1038, extracellular space 327, periplasm 319.
The model file names no subsystems; reactions are grouped by the subsystem or pathway that their identifiers have in BiGG, VMH, KEGG or MetaCyc, so a group may be only a fragment of its pathway.

Subsystems (reactions, genes):
- Exchange and demand reactions: 321, 0
- Transport, Inner Membrane: 257, 161
- Transport: 192, 192
- Alternate Carbon Metabolism: 125, 123
- Nucleotide Salvage Pathway: 125, 79
- Glycerophospholipid metabolism: 124, 27
- Cofactor and Prosthetic Group Biosynthesis: 117, 138
- Transport, Outer Membrane Porin: 92, 8
- PHAs Metabolism: 79, 2
- Transport, Outer Membrane: 71, 9
- Transport, extracellular: 57, 52
- Inorganic Ion Transport and Metabolism: 56, 74
- Nucleotide Metabolism: 51, 24
- Oxidative Phosphorylation: 48, 59
- Cell Envelope Biosynthesis: 47, 46
- Reactions with no subsystem: 45, 31
- Arginine and proline metabolism: 42, 36
- Amino Acid Metabolism: 41, 24
- Fatty Acid Metabolism: 40, 7
- Murein Recycling: 33, 36
- Glycolysis / Gluconeogenesis: 30, 56
- Purine and Pyrimidine Biosynthesis: 30, 41
- Methionine Metabolism: 24, 22
- Valine, leucine, and isoleucine metabolism: 23, 23
- Cofactor and Prosthetic Group Metabolism: 23, 30
- Transport, ABC system: 21, 14
- Tyrosine, Tryptophan, and Phenylalanine Metabolism: 20, 24
- Carbohydrates and related molecules: 19, 14
- Histidine metabolism: 19, 19
- Amino acids and related molecules: 18, 16
- Nitrogen metabolism: 18, 18
- Transport, solvent extrusion: 17, 9
- Threonine and Lysine Metabolism: 17, 32
- Pyruvate metabolism: 16, 23
- Citric Acid Cycle: 16, 23
- Folate Metabolism: 16, 17
- Cysteine Metabolism: 15, 23
- Starch and sucrose metabolism: 15, 15
- Pentose phosphate pathway: 15, 21
- Nucleotides and nucleic acids: 13, 9
- Purine metabolism: 13, 11
- Glycine and Serine Metabolism: 13, 18
- Alternate Carbon and Nitrogen source, Dipeptide Metabolism: 13, 2
- Carbohydrate Metabolism: 12, 10
- Secondary transporters: 12, 15
- Butanoate metabolism: 12, 11
- ATP-driven transport: 12, 17
- Xenobiotic tolerance: 11, 3
- Murein Biosynthesis: 11, 10
- Lysine metabolism: 10, 6
- Alanine and Aspartate Metabolism: 10, 24
- Fructose and mannose metabolism: 9, 8
- Pyrimidine metabolism: 9, 9
- Alternate Carbon and Nitrogen source, Amines and Polyamines Metabolism: 9, 4
- Membrane Lipid Metabolism: 8, 9
- Vitamins and Cofactor Biosynthesis: 8, 5
- Metabolite Repair: 8, 2
- Methylglyoxal Metabolism: 7, 11
- Nucleotides: 7, 5
- Transport of unknown mechanism: 7, 1
- Galactose metabolism: 7, 8
- Folate biosynthesis: 7, 6
- Glyoxylate and dicarboxylate metabolism: 7, 9
- Fatty acid activation: 7, 5
- Glutamate metabolism: 7, 16
- Lipid Metabolism: 7, 5
- Central Metabolism: 6, 4
- Other Amino Acid Metabolism: 6, 6
- Glycine, serine and threonine metabolism: 6, 6
- Pyrimidine catabolism: 6, 7
- PEP-dependent transporter: 6, 9
- Polyprenyl Metabolism: 6, 3
- Iron uptake and metabolism: 6, 6
- Mannan Metabolism: 6, 0
- Aromatic Compounds Degradation, B Ketoadipate pathway: 5, 1
- Redox Metabolism: 5, 6
- Tryptophan metabolism: 5, 7
- Heavy Metal Tolerance: 5, 2
- Oxidoreduction of electron transfer metabolites: 5, 7
- Energy Metabolism: 5, 10
- NAD Metabolism: 5, 5
- Pantothenate and CoA biosynthesis: 4, 3
- Energy Production and Conversion: 4, 4
- Selenoamino acid metabolism: 4, 2
- Lysine biosynthesis: 4, 7
- TCA cycle: 4, 4
- Phenylalanine, tyrosine and tryptophan biosynthesis: 4, 4
- Aromatic Compound degradation: 4, 4
- Membrane bioenergetics: 4, 8
- Sterol Biosynthesis: 4, 1
- Fatty acid synthesis: 4, 8
- Terpenoid backbone biosynthesis: 4, 4
- Xylan Metabolism: 4, 2
- Glutathione metabolism: 4, 4
- Anaplerotic Reactions: 4, 7
- Cell Wall/Membrane/Envelope Metabolism: 4, 4
- Amino acid metabolism: Valine, Leucine and Isoleucine biosynthesis: 3, 3
- Fatty Acid Degradation: 3, 5
- Riboflavin metabolism: 3, 7
- Purine metabolism (De novo): 3, 4
- Stickland Reaction: 3, 3
- Lysine degradation: 3, 1
- Vitamin B12 and protoheme metabolism: 3, 3
- Sulfur metabolism: 3, 3
- Nicotinate and nicotinamide metabolism: 3, 2
- Lipids: 3, 6
- Glyoxylate Metabolism: 3, 3
- Nitrite metabolism: 3, 3
- Respiratory chain: 3, 5
- Inositol phosphate metabolism: 3, 1
- Valine, leucine and isoleucine degradation: 3, 1
- 1 2 Propanediol Catabolism: 2, 3
- Ubiquinone and other terpenoid-quinone biosynthesis: 2, 2
- Alanine, aspartate and glutamate metabolism: 2, 2
- Benzoate degradation: 2, 1
- Glycerolipid metabolism: 2, 6
- Pentose and glucuronate interconversions: 2, 2
- ROS Detoxification: 2, 2
- Cell Envelope Biosynthesis, Cellulose Metabolism: 2, 3
- One carbon pool by folate: 2, 4
- Alternate Carbon, Ascorbate and Aldarate Metabolism: 2, 1
- Phosphate and sulfur: 2, 0
- Cholesterol metabolism: 2, 5
- Glucan Metabolism: 2, 1
- Channel-type facilitator: 2, 8
- Biomass and maintenance functions: 2, 2
- Vitamin B6 metabolism: 2, 1
- Phenylalanine metabolism: 2, 2
- Phosphonate and phosphate metabolism: 2, 2
- Inorganic polyphosphates metabolism: 2, 1
- Aminosugar metabolism: 2, 3
- Alternate Carbon: 1, 1
- Aromatic Acid Breakdown: 1, 1
- PHB byosynthesis: 1, 0
- Aminosugars metabolism: 1, 1
- Vitamins & Cofactor Biosynthesis: 1, 1
- aminophosphonate metabolism: 1, 0
- Coenzymes and prosthetic groups: 1, 1
- IMP Biosynthesis: 1, 2
- Ubiquinone Biosynthesis: 1, 1
- Cofactor and Prosthetic Group Biosynthesis, Pantothenate and CoA Biosynthesis: 1, 1
- Urea cycle/amino group metabolism: 1, 1
- Other function: 1, 1
- Alternate Carbon and Nitrogen source, D Amino acids Metabolism: 1, 0
- Alternate Carbon and Nitrogen source, Ectoine Metabolism: 1, 1
- UTP/CTP de novo Synthesis: 1, 1
- Pyrimidine Biosynthesis: 1, 1
- Methionine Salvage: 1, 0
- Methane metabolism: 1, 9
- Membrane Metabolism: 1, 0
- Hydrogen production: 1, 4
- Teichoic acid biosynthesis: 1, 2
- Sulfite metabolism: 1, 0
- Citrate cycle (TCA cycle): 1, 1
- Fatty acid elongation: 1, 6
- L-alpha-aminoadipic acid (L-AAA) biosynthesis: 1, 0
- Laminarine Metabolism: 1, 1
- Photosynthesis: 1, 1
- Propanoate metabolism: 1, 0
- beta-Alanine metabolism: 1, 1
- Other: 1, 0
- ORN transport: 1, 1
- Porphyrin and chlorophyll metabolism: 1, 1
- Aromatic Compounds Degradation, Phenylacetyl CoA Catabolom: 1, 0
- Aromatic Compounds Degradation, Homogentisate pathway: 1, 0
- CoA Biosynthesis: 1, 1
- Translation: 1, 2
- Raffinose Metabolism: 1, 2
- Alternate Carbon source: 1, 1
- Glycogen and sucrose metabolism: 1, 1
- FUM transport: 1, 1
- Thiamin Biosynthesis: 1, 1
- Thiamine metabolism: 1, 1
- Amino sugar and nucleotide sugar metabolism: 1, 1
- Peptidoglycan Metabolism: 1, 1
- UREA CYCLE: 1, 1

Biomass reaction Biomass reaction: 0.000223 10-Formyltetrahydrofolate + 0.513689 L-Alanine + 0.000223 S-Adenosyl-L-methionine + 0.295792 L-Arginine + 0.241055 L-Asparagine + 0.241055 L-Aspartate + 54.1248 ATP + 0.005205 Calcium + 0.005205 Chloride + 0.000576 Coenzyme A + 0.0001 Co2+ + 0.133508 CTP + 0.000709 Copper + 0.09158 L-Cysteine + 0.026166 DATP + 0.027017 DCTP + 0.027017 DGTP + 0.026166 DTTP + 0.000223 Flavin adenine dinucleotide oxidized + 0.006715 Fe2+ + 0.007808 Iron (Fe3+) + 0.26316 L-Glutamine + 0.26316 L-Glutamate + 0.612638 Glycine + 0.215096 GTP + 48.6015 H2O + 0.094738 L-Histidine + 0.290529 L-Isoleucine + 0.195193 Potassium + 0.450531 L-Leucine + 0.343161 L-Lysine + 0.153686 L-Methionine + 0.008675 Magnesium + 0.000223 5,10-Methylenetetrahydrofolate + 0.000691 Manganese + 0.0001 Menaquinol 8 + 0.001831 Nicotinamide adenine dinucleotide + 0.000447 Nicotinamide adenine dinucleotide phosphate + 0.185265 L-Phenylalanine + 0.221055 L-Proline + 0.000223 Pyridoxal 5'-phosphate + 0.000223 Riboflavin C17H20N4O6 + 0.215792 L-Serine + 0.004338 Sulfate + 0.000223 5,6,7,8-Tetrahydrofolate + 0.000223 Thiamine diphosphate + 0.253687 L-Threonine + 0.056843 L-Tryptophan + 0.137896 L-Tyrosine + 0.1 Undecaprenyl-diphospho-N-acetylmuramoyl-(N-acetylglucosamine)-L-ala-D-glu-meso-2,6-diaminopimeloyl-D-ala-D-ala + 0.144104 UTP + 0.423162 L-Valine + 0.000341 Zinc => 53.95 ADP + 53.95 H+ + 53.9457 Phosphate + 0.773903 Diphosphate